filtered-Reactions.tbl (DriesClose/Validation-PaRMMoSaHN): sucrose degradation III (sucrose invertase)
Organism: an organism or community that the file does not name
6 reactions and 3 genes.

- D-glucose-6-phosphate <-> D-fructose-6-phosphate in the cytosol. D-glucose-6-phosphate aldose-ketose-isomerase (EC 5.3.1.9), encoded by NOEMGP_13320.
- beta-D-Glucose 6-phosphate <-> D-fructose-6-phosphate in the cytosol. beta-D-Glucose 6-phosphate ketol-isomerase (EC 5.3.1.9), encoded by NOEMGP_13320.
- H2O + Sucrose -> D-Glucose + D-Fructose in the cytosol. sucrose glucohydrolase (EC 3.2.1.26, 3.2.1.48), encoded by NOEMGP_12705 or NOEMGP_15450.
- D-glucose-6-phosphate <-> beta-D-Glucose 6-phosphate in the cytosol. alpha-D-Glucose 6-phosphate ketol-isomerase (EC 5.3.1.9), encoded by NOEMGP_13320.
- H2O + Sucrose -> ALPHA-D-GLUCOSE + FRUCTOSE in the cytosol. sucrose alpha-glucohydrolase (EC 3.2.1.26, 3.2.1.48), encoded by NOEMGP_15450.
- 6-O-phosphonato-alpha-D-glucopyranose <-> 6-O-phosphonato-beta-D-fructofuranose in the cytosol. alpha-D-Glucose 6-phosphate ketol-isomerase (EC 5.3.1.9), encoded by NOEMGP_13320.